53436.3 (emmamglass/PATHGENN): Cysteine and methionine metabolism
Organism: Treponema pallidum subsp. endemicum
10 reactions and 6 genes.
The model file names no subsystems; reactions are grouped by the subsystem or pathway that their identifiers have in BiGG, VMH, KEGG or MetaCyc, so a group may be only a fragment of its pathway.
Gene identifiers with a prefix, such as cbi:CLJ_B0032, appear to be sequence matches in KEGG and can belong to other species.

reaction | equation | compartment | EC | gene rule | PMID
L-Methionine methanethiol-lyase (deaminating) | L-Methionine + H2O → 2-Oxobutyrate + MTTL + NH3 | cytosol | 4.4.1.11 | cbi:CLJ_B0032 | -
5'-methylthioadenosine nucleosidase | 5-Methylthioadenosine + H2O ⇌ 5-Methylthio-D-ribose + Adenine | cytosol | 3.2.2.16, 3.2.2.9 | tpa:TP_0170 | -
S-Adenosyl-L-homocysteine homocysteinylribohydrolase | H2O + S-Adenosyl-homocysteine ⇌ S-Ribosylhomocysteine + Adenine | cytosol | 3.2.2.9 | tpa:TP_0170 | -
Methionine Adenosyltransferase | H2O + ATP + L-Methionine → Phosphate + PPi + S-Adenosyl-L-methionine + H+ | cytosol | 2.5.1.6 | tpa:TP_0794 | -
DNA (cytosine-5-)-methyltransferase | DNA cytosine + S-Adenosyl-L-methionine ⇌ DNA 5-methylcytosine + S-Adenosyl-homocysteine + H+ | cytosol | 2.1.1.37 | dsw:QR90_05065 or echg:FY206_05140 | -
L-Cysteate:2-oxoglutarate aminotransferase | L-Cysteate + 2-Oxoglutarate ⇌ 3-Sulfopyruvate + L-Glutamate | cytosol | 2.6.1.1 | tpu:TPADAL_0223 | -
3-Sulfino-L-Alanine:2-Oxoglutarate Aminotransferase | 3-Sulfinoalanine + 2-Oxoglutarate ⇌ 3-Sulfinopyruvate + L-Glutamate | cytosol | 2.6.1.1 | tpu:TPADAL_0223 | -
CGT | Mercaptopyruvate + L-Glutamate ⇌ L-Cysteine + 2-Oxoglutarate | cytosol | 2.6.1.1, 2.6.1.3 | tpu:TPADAL_0223 | -
L-Cysteine Hydrogen-Sulfide-Lyase (Adding Sulfite; L-Cysteate-Forming) | Sulfite + L-Cysteine → L-Cysteate + H+ + H2S | cytosol | 4.4.1.10 | - | -
L-Cysteine Hydrogen-Sulfide-Lyase (Deaminating; Pyruvate-Forming) | H2O + L-Cysteine → NH3 + Pyruvate + H+ + H2S | cytosol | 4.1.99.1, 4.4.1.1, 4.4.1.28 | - | -

Genes: cbi:CLJ_B0032, dsw:QR90_05065, echg:FY206_05140, tpu:TPADAL_0223, tpa:TP_0170, tpa:TP_0794